One subsystem of GCA_013304445.1 (dienerlab/2026_strain_course), a genome-scale metabolic model of an organism or community that the file does not name: 22 reactions and 5 genes.

1. Acetyl-CoA:formate C-acetyltransferase, EC 2.3.1.54
   Pyruvate + CoA → Formate + Acetyl-CoA  (cytosol)
   Genes: JAAITA010000005_1_34
   KEGG R00212; MetaNetX MNXR102514

2. acetaldehyde:NAD+ oxidoreductase (CoA-acetylating), EC 1.2.1.10
   NAD + CoA + Acetaldehyde ⇌ H+ + Acetyl-CoA + NADH  (cytosol)
   Genes: JAAITA010000025_1_12
   KEGG R00228; MetaNetX MNXR95210

3. Ethanol:NAD+ oxidoreductase, EC 1.1.1.1
   NAD + Ethanol ⇌ H+ + NADH + Acetaldehyde  (cytosol)
   Genes: JAAITA010000002_1_121 or JAAITA010000003_1_87 or JAAITA010000025_1_12
   KEGG R00754; MetaNetX MNXR95725

4. Glycerol:NAD+ oxidoreductase, EC 1.1.1.1
   NAD + Glycerol ⇌ H+ + NADH + D-Glyceraldehyde  (cytosol)
   Genes: JAAITA010000002_1_121 or JAAITA010000003_1_87 or JAAITA010000012_1_16 or JAAITA010000025_1_12
   KEGG R01036; MetaNetX MNXR95709

5. butanal:NAD+ oxidoreductase (CoA-acylating), EC 1.2.1.57
   NAD + CoA + Butanal ⇌ H+ + NADH + Butyryl-CoA  (cytosol)
   Genes: JAAITA010000025_1_12
   KEGG R01172; MetaNetX MNXR96320

6. Retinol:NAD+ oxidoreductase, EC 1.1.1.1
   NAD + Retinol ⇌ H+ + NADH + Retinal  (cytosol)
   Genes: JAAITA010000002_1_121 or JAAITA010000003_1_87 or JAAITA010000025_1_12
   KEGG R02124; MetaNetX MNXR103439

7. (R)-Mevalonate:NAD+ oxidoreductase, EC 1.1.1.1
   NADH + Mevaldate → NAD + Mevalonic acid  (cytosol)
   Genes: JAAITA010000002_1_121 or JAAITA010000003_1_87 or JAAITA010000025_1_12
   KEGG R02246; MetaNetX MNXR107403

8. Propane-1,3-diol:NAD+ 1-oxidoreductase, EC 1.1.1.1
   H+ + NADH + Propanal ⇌ NAD + Optal  (cytosol)
   Genes: JAAITA010000002_1_121 or JAAITA010000003_1_87 or JAAITA010000025_1_12
   KEGG R02377; MetaNetX MNXR95727

9. Phenylethylalcohol:NAD+ oxidoreductase, EC 1.1.1.1
   NAD + 2-phenylethanol ⇌ H+ + NADH + alpha-Tolualdehyde  (cytosol)
   Genes: JAAITA010000002_1_121 or JAAITA010000003_1_87 or JAAITA010000025_1_12
   KEGG R02611; MetaNetX MNXR95722

10. 4-Hydroxyphenylethanol:NAD+ oxidoreductase, EC 1.1.1.1
   NAD + Tyrosol ⇌ H+ + NADH + 4-Hydroxyphenylacetaldehyde  (cytosol)
   Genes: JAAITA010000002_1_121 or JAAITA010000003_1_87 or JAAITA010000025_1_12
   KEGG R04304; MetaNetX MNXR108795

11. rxn03282, EC 1.1.1.1
   NAD + 5beta-Cholestane-3alpha,7alpha,26-triol ⇌ H+ + NADH + 3alpha,7alpha-Dihydroxy-5beta-cholestan-26-al  (cytosol)
   Genes: JAAITA010000002_1_121 or JAAITA010000003_1_87 or JAAITA010000025_1_12
   KEGG R04805; MetaNetX MNXR109129

12. 3,4-Dihydroxyphenylethyleneglycol:NAD+ oxidoreductase, EC 1.1.1.1
   NAD + 3,4-Dihydroxyphenylethyleneglycol ⇌ H+ + NADH + 3,4-Dihydroxymandelaldehyde  (cytosol)
   Genes: JAAITA010000002_1_121 or JAAITA010000003_1_87 or JAAITA010000025_1_12
   KEGG R04880; MetaNetX MNXR94833

13. 3-Methylbutanol:NAD(P) oxidoreductase, EC 1.1.1.1
   NAD + Isoamyl alcohol ⇌ H+ + NADH + 3-Methylbutanal  (cytosol)
   Genes: JAAITA010000002_1_121 or JAAITA010000003_1_87 or JAAITA010000025_1_12
   MetaNetX MNXR95720

14. 1-hydroxymethylnaphthalene:NAD+ oxidoreductase, EC 1.1.1.1
   NAD + 1-Naphthalenemethanol ⇌ H+ + NADH + 1-Naphthaldehyde  (cytosol)
   Genes: JAAITA010000002_1_121 or JAAITA010000003_1_87 or JAAITA010000025_1_12
   KEGG R06917; MetaNetX MNXR110642

15. (2-naphthyl)methanol:NAD+ oxidoreductase, EC 1.1.1.1
   NAD + (2-Naphthyl)methanol ⇌ H+ + NADH + 2-Naphthaldehyde  (cytosol)
   Genes: JAAITA010000002_1_121 or JAAITA010000003_1_87 or JAAITA010000025_1_12
   KEGG R06927; MetaNetX MNXR110652

16. propanoyl-CoA:formate C-propanoyltransferase, EC 2.3.1.-, 2.3.1.54
   CoA + 2-Oxobutyrate → Formate + Propionyl-CoA  (cytosol)
   Genes: JAAITA010000005_1_34
   KEGG R06987; MetaNetX MNXR102135

17. Trichloroethanol:NAD+ oxidoreductase, EC 1.1.1.1
   H+ + NADH + Chloral hydrate → H2O + NAD + Trichloroethanol  (cytosol)
   Genes: JAAITA010000002_1_121 or JAAITA010000003_1_87 or JAAITA010000025_1_12
   KEGG R07105; MetaNetX MNXR110813

18. alcophosphamide:NAD+ oxidoreductase, EC 1.1.1.1
   H+ + NADH + Aldophosphamide ⇌ NAD + Alcophosphamide  (cytosol)
   Genes: JAAITA010000002_1_121 or JAAITA010000003_1_87 or JAAITA010000025_1_12
   KEGG R08281; MetaNetX MNXR111836

19. 2-phenyl-1,3-propanediol monocarbamate:NAD+ oxidoreductase, EC 1.1.1.1
   NAD + 2-Phenyl-1,3-propanediol monocarbamate ⇌ H+ + NADH + 3-Carbamoyl-2-phenylpropionaldehyde  (cytosol)
   Genes: JAAITA010000002_1_121 or JAAITA010000003_1_87 or JAAITA010000025_1_12
   KEGG R08306; MetaNetX MNXR111858

20. 4-hydroxy-5-phenyltetrahydro-1,3-oxazin-2-one:NAD+ oxidoreductase, EC 1.1.1.1
   NAD + 4-Hydroxy-5-phenyltetrahydro-1,3-oxazin-2-one ⇌ H+ + NADH + 5-Phenyl-1,3-oxazinane-2,4-dione  (cytosol)
   Genes: JAAITA010000002_1_121 or JAAITA010000003_1_87 or JAAITA010000025_1_12
   KEGG R08310; MetaNetX MNXR111862

21. trans-3-Chloro-2-propene-1-ol:NAD+ oxidoreductase, EC 1.1.1.1
   NAD + trans-3-Chloro-2-propene-1-ol ⇌ H+ + NADH + 3-Chloroallyl aldehyde  (cytosol)
   Genes: JAAITA010000002_1_121 or JAAITA010000003_1_87 or JAAITA010000025_1_12
   KEGG R05233; MetaNetX MNXR109409

22. cis-3-Chloro-2-propene-1-ol:NAD+ oxidoreductase, EC 1.1.1.1
   NAD + cis-3-Chloro-2-propene-1-ol ⇌ H+ + NADH + cis-3-Chloroallyl aldehyde  (cytosol)
   Genes: JAAITA010000002_1_121 or JAAITA010000003_1_87 or JAAITA010000025_1_12
   KEGG R05234; MetaNetX MNXR109410

Genes: JAAITA010000005_1_34, JAAITA010000025_1_12, JAAITA010000002_1_121, JAAITA010000003_1_87, JAAITA010000012_1_16

Subsystem: pyruvate fermentation to ethanol I